A KEGG organism pathway
Organism: Lacticaseibacillus paracasei subsp. paracasei (Prokaryotes > Bacteria > Bacilli > Lacticaseibacillus)
Derived from the reference map by orthology, which does not show that the pathway is active here.

## Reactions
* O-Phospho-4-hydroxy-L-threonine => 4-Hydroxy-L-threonine. O-Phospho-4-hydroxy-L-threonine + H2O <=> 4-Hydroxy-L-threonine + Orthophosphate (R05086, EC 4.2.3.1). Catalysed by threonine synthase: LBPC_2086.
* Pyridoxal => Pyridoxal phosphate. ATP + Pyridoxal <=> ADP + Pyridoxal phosphate (R00174, EC 2.7.1.35). Catalysed by pyridoxine kinase: LBPC_0536.
* Pyridoxine => Pyridoxine phosphate. ATP + Pyridoxine <=> ADP + Pyridoxine phosphate (R01909, EC 2.7.1.35). Catalysed by pyridoxine kinase: LBPC_0536.
* Pyridoxamine => Pyridoxamine phosphate. ATP + Pyridoxamine <=> ADP + Pyridoxamine phosphate (R02493, EC 2.7.1.35). Catalysed by pyridoxine kinase: LBPC_0536.

This pathway is Vitamin B6 metabolism - Lacticaseibacillus paracasei subsp. paracasei.
KEGG pathway lpap00750
Class: Metabolism > Metabolism of cofactors and vitamins
